Glycerolipid metabolism in Pseudomonas sp. UW4
Subsystem of Path2Models BMID000000142352, a genome-scale metabolic model of Pseudomonas sp. UW4. It holds 7 reactions and 9 genes.
The model assigns no subsystems; reactions are grouped by the KEGG pathway of their KEGG reaction, so a group may be only a fragment of its pathway. Arrows are two-way because the pipeline did not curate directions.

reaction | equation | compartment | EC | gene rule | PMID
MNXR2756_i: ATP:(R)-glycerate 3-phosphotransferase | H(+) + 3-phospho-D-glycerate + ADP <-> D-glycerate + ATP | intracellular | 2.7.1.31 | PputUW4_02428 | -
MNXR7806_i: acyl-CoA:1-acyl-sn-glycerol-3-phosphate 2-O-acyltransferase | a 1,2-diacylglycerol-3-phosphate + CoA <-> 1-acyl-sn-glycerol 3-phosphate + acyl-CoA | intracellular | 2.3.1.51 | PputUW4_00005 or PputUW4_01220 or PputUW4_03680 | -
MNXR6027_i: acyl-CoA:sn-glycerol-3-phosphate 1-O-acyltransferase | CoA + 1-acyl-sn-glycerol 3-phosphate <-> acyl-CoA + sn-glycerol 3-phosphate(2-) | intracellular | 2.3.1.15 | PputUW4_01072 or PputUW4_04035 or PputUW4_04948 | -
MNXR2771_i: ATP:glycerol 3-phosphotransferase | H(+) + sn-glycerol 3-phosphate(2-) + ADP <-> ATP + alditol | intracellular | 2.7.1.30 | PputUW4_04416 | -
MNXR2452_i: sn-glycerol-3-phosphate phosphohydrolase | H2O + sn-glycerol 3-phosphate(2-) <-> alditol + phosphate | intracellular | 3.1.3.21 | PputUW4_04416 | -
MNXR1417_i: ATP:1,2-diacylglycerol 3-phosphotransferase | H(+) + a 1,2-diacylglycerol-3-phosphate + ADP <-> ATP + 1,2-diacyl-sn-glycerol | intracellular | 2.7.1.107 | PputUW4_01132 | -
MNXR4097_i: 1,2-diacyl-sn-glycerol 3-phosphate phosphohydrolase | 1,2-diacyl-sn-glycerol + phosphate <-> a 1,2-diacylglycerol-3-phosphate + H2O | intracellular | 3.1.3.4, 3.1.3.81 | PputUW4_01132 | -